One subsystem of SRR9206439.asm1 (Gibbons-Lab/2021_microbiome_course_data), a genome-scale metabolic model of an organism or community that the file does not name: 8 reactions and 16 genes.
The model file names no subsystems; reactions are grouped by the subsystem or pathway that their identifiers have in BiGG, VMH, KEGG or MetaCyc, so a group may be only a fragment of its pathway.

1. Glutaminase, EC 1.4.1.13, 1.4.7.1, 3.5.1.2, 3.5.1.38, 4.3.3.6, 6.3.4.2, 6.3.5.2, 6.3.5.4, 6.3.5.5
   L-Glutamine + H2O -> L-Glutamate + Ammonium  (periplasm)
   Genes: k141_10_41 or k141_37_6

2. Glutamine synthetase, EC 6.3.1.2
   ATP + L-Glutamate + Ammonium -> ADP + L-Glutamine + H+ + Phosphate  (cytosol)
   Genes: k141_31_293

3. Glutaminase, EC 1.4.1.13, 1.4.7.1, 3.5.1.2, 3.5.1.38, 4.3.3.6, 6.3.4.2, 6.3.5.2, 6.3.5.4, 6.3.5.5
   L-Glutamine + H2O -> L-Glutamate + Ammonium  (cytosol)
   Genes: k141_10_47 or k141_112_149 or k141_17_57 or k141_37_6 or k141_74_12 or k141_74_13 or k141_81_20 or k141_9_13

4. Glutamate Decarboxylase, EC 4.1.1.15
   L-Glutamate + H+ -> 4-Aminobutanoate + CO2  (cytosol)
   Genes: k141_100_20 or k141_17_56

5. Glutamate dehydrogenase  NAD, EC 1.4.1.2, 1.4.1.3, 1.4.1.4
   L-Glutamate + H2O + NAD+ <-> 2-Oxoglutarate + H+ + NADH + Ammonium  (cytosol)
   Genes: k141_108_10

6. Glutamate dehydrogenase (NADP), EC 1.4.1.13, 1.4.1.3, 1.4.1.4
   L-Glutamate + H2O + NADP+ <-> 2-Oxoglutarate + H+ + NADPH + Ammonium  (cytosol)
   Genes: k141_108_10 or (k141_112_149 and k141_74_16)

7. Glutamate synthase  NADH2, EC 1.4.1.14
   2-Oxoglutarate + L-Glutamine + H+ + NADH -> 2 L-Glutamate + NAD+  (cytosol)
   Genes: k141_112_149 or k141_74_16 or k141_94_123 or (k141_74_16 and k141_74_17)

8. Glutamate synthase (NADPH), EC 1.4.1.13
   2-Oxoglutarate + L-Glutamine + H+ + NADPH -> 2 L-Glutamate + NADP+  (cytosol)
   Genes: k141_112_149 or k141_74_16 or k141_94_123 or (k141_112_149 and k141_74_16) or (k141_74_16 and k141_74_17)

Subsystem: Glutamate metabolism